Porphyrin metabolism in Homo sapiens
Subsystem of blankName (saracardoso/Metabolic_Models), a genome-scale metabolic model of Homo sapiens. It holds 18 reactions and 18 genes.

1. MAR04657, EC 2.3.1.37
   2-amino-3-oxoadipate + H+ => 5-aminolevulinate + CO2  (mitochondria)
   Genes: ALAS1 or ALAS2 or CPNE7
   Evidence: PMID 7592562

2. MAR04744, EC 4.2.1.24
   2 5-aminolevulinate => H+ + 2 H2O + porphobilinogen  (cytosol)
   Genes: ALAD
   Evidence: PMID 15144063, 2394940

3. MAR04746, EC 2.5.1.61
   H2O + 4 porphobilinogen => 4 H+ + hydroxymethylbilane + 4 NH3  (cytosol)
   Genes: HMBS
   Evidence: PMID 1418238

4. MAR04748, EC 4.2.1.75
   hydroxymethylbilane => H2O + uroporphyrinogen III  (cytosol)
   Genes: UROS
   Evidence: PMID 3138984, 6466301, 7092213

5. MAR04750, EC 4.1.1.37
   4 H+ + uroporphyrinogen III => 4 CO2 + coproporphyrinogen III  (cytosol)
   Genes: UROD

6. MAR04752, EC 1.3.3.3
   coproporphyrinogen III + 2 H+ + O2 => 2 CO2 + 2 H2O + protoporphyrinogen IX  (cytosol)
   Genes: CPOX
   Evidence: PMID 11248690, 16176984, 16239244

7. MAR04757, EC 1.3.3.4
   3 O2 + protoporphyrinogen IX => 3 H2O2 + protoporphyrin  (cytosol)
   Genes: PPOX

8. MAR04770
   coproporphyrin III + 6 H+ <=> coproporphyrinogen III  (cytosol)
   Evidence: PMID 11281297

9. MAR04769
   6 H+ + uroporphyrin I <=> uroporphyrinogen III  (cytosol)
   Evidence: PMID 11281297

10. MAR04771
   H2O + uroporphyrinogen I <=> hydroxymethylbilane  (cytosol)

11. MAR04755, EC 1.3.3.4
   3 O2 + protoporphyrinogen IX => 3 H2O2 + protoporphyrin  (mitochondria)
   Genes: PPOX
   Evidence: PMID 14535846, 16621625, 9578577

12. MAR04758, EC 4.99.1.1
   Fe2+ [mitochondria] + protoporphyrin [mitochondria] => 2 H+ [cytosol] + heme [mitochondria]
   Genes: FECH
   Evidence: PMID 11175906, 11215517, 11853551, 11947230, 1624416, 182145, 2310748, 3196293, 3702737, 406931, 6425295, 7309736, 8818224, 9712849, 9808757

13. MAR04764, EC 1.3.1.24
   biliverdin + H+ + NADH => bilirubin + NAD+  (cytosol)
   Genes: BLVRB or BLVRA

14. MAR04772, EC 4.1.1.37
   4 H+ + uroporphyrinogen I => 4 CO2 + coproporphyrinogen I  (cytosol)
   Genes: UROD
   Evidence: PMID 17360334

15. MAR04773
   coproporphyrin I + 6 H+ <=> coproporphyrinogen I  (cytosol)
   Evidence: PMID 11281297

16. MAR08634, EC 1.5.1.30, 1.3.1.24
   biliverdin + H+ + NADPH => bilirubin + NADP+  (cytosol)
   Genes: BLVRB or BLVRA

17. MAR03991, EC 1.16.3.1
   4 Fe2+ + 4 H+ + O2 => 4 Fe3+ + 2 H2O  (extracellular)
   Genes: CP or HPS3 or FXN or FTH1 or FTMT
   Evidence: PMID 16405854, 2154449, 9162052, 9722559 Closed in the default model.

18. MAR06395, EC 1.-.-.-
   ascorbate + 2 Fe3+ => dehydroascorbic acid + 2 Fe2+ + 2 H+  (extracellular)
   Genes: CYBRD1

Genes: CP, HPS3, FXN, FTH1, FTMT, ALAS1, ALAS2, CPNE7, ALAD, HMBS, UROS, UROD, CPOX, PPOX, FECH, BLVRB, BLVRA, CYBRD1